Chlamydomonas reinhardtii strain CC-503_GCF_000002595.2.seed (wupeng1998/PEAR): Nicotinate and nicotinamide metabolism
Organism: Chlamydomonas reinhardtii
13 reactions and 13 genes.
The model file names no subsystems; reactions are grouped by the subsystem or pathway that their identifiers have in BiGG, VMH, KEGG or MetaCyc, so a group may be only a fragment of its pathway.

reaction | equation | compartment | EC | gene rule | PMID
NAD+ phosphohydrolase | H2O + NAD → AMP + 2 H+ + Nicotinamide ribonucleotide | cytosol | 3.6.1.22, 3.6.1.9 | XP_042917570.1 or XP_042920886.1 | -
Nicotinamide ribonucleotide phosphohydrolase | H2O + Nicotinamide ribonucleotide → Phosphate + N-Ribosylnicotinamide | cytosol | 3.1.3.5 | XP_001690585.1 or XP_042926167.1 | -
nicotinamide-D-ribonucleotide:diphosphate phospho-alpha-D-ribosyltransferase | PPi + Nicotinamide ribonucleotide ⇌ PRPP + Nicotinamide | cytosol | 2.4.2.12 | XP_042926282.1 | -
Nicotinate-nucleotide:pyrophosphate phosphoribosyltransferase (carboxylating) | H+ + PRPP + Quinolinate → CO2 + PPi + Nicotinate ribonucleotide | cytosol | 2.4.2.19 | XP_001694961.1 | -
Nicotinate D-ribonucleotide phosphohydrolase | H2O + Nicotinate ribonucleotide → Phosphate + Nicotinate D-ribonucleoside | cytosol | 3.1.3.5 | XP_042926167.1 or XP_001690585.1 | -
ATP:nicotinamide-nucleotide adenylyltransferase | ATP + Nicotinate ribonucleotide → PPi + Deamido-NAD | cytosol | 2.7.7.1, 2.7.7.18 | - | -
deamido-NAD+:ammonia ligase (AMP-forming) | ATP + NH3 + Deamido-NAD → NAD + PPi + AMP + 2 H+ | cytosol | 6.3.1.5, 6.3.5.1 | XP_042920105.1 | -
Nicotinate D-ribonucleotide:diphosphate phosphoribosyltransferase | PRPP + Niacin → PPi + Nicotinate ribonucleotide | cytosol | 2.4.2.11 | - | -
Nicotinamide amidohydrolase | H2O + Nicotinamide → NH3 + Niacin | cytosol | 3.5.1.19, 3.5.1.4 | XP_001695827.1 | -
NADPH:NAD+ oxidoreductase (B-specific) | NAD + NADPH ⇌ NADH + NADP | cytosol | 1.6.1.1, 1.6.1.2, 1.6.1.3 | XP_001700222.1 | -
ATP:NAD+ 2'-phosphotransferase | ATP + NAD → NADP + ADP + H+ | cytosol | 2.7.1.23 | XP_042920051.1 or XP_001703150.2 or XP_001700866.1 | -
L-aspartate:oxygen oxidoreductase | O2 + L-Aspartate → H2O2 + H+ + Iminoaspartate | cytosol | 1.4.3.16 | XP_001696864.1 | -
glycerone phosphate:iminosuccinate alkyltransferase (cyclizing) | Glycerone-phosphate + Iminoaspartate → 2 H2O + Phosphate + Quinolinate | cytosol | 2.5.1.72 | - | -

Genes: XP_042926167.1, XP_001690585.1, XP_001694961.1, XP_042926282.1, XP_001695827.1, XP_042917570.1, XP_042920886.1, XP_001700222.1, XP_042920051.1, XP_001703150.2, XP_001700866.1, XP_001696864.1, XP_042920105.1